Path2Models BMID000000140338: D-Alanine metabolism
Organism: Flexistipes sinusarabici (strain DSM 4947 / MAS 10)
2 reactions and 2 genes.
The model assigns no subsystems; reactions are grouped by the KEGG pathway of their KEGG reaction, so a group may be only a fragment of its pathway. Arrows are two-way because the pipeline did not curate directions.

1. D-alanine:D-alanine ligase (ADP-forming) (MNXR614_i), EC 6.3.2.4
   H(+) + D-alanyl-D-alanine + ADP + phosphate ⇌ 2 D-alanine zwitterion + ATP  (intracellular)
   Genes: Flexsi_1677

2. alanine racemase (MNXR626_i), EC 5.1.1.1
   D-alanine zwitterion ⇌ L-alanine zwitterion  (intracellular)
   Genes: Flexsi_1544

Genes: Flexsi_1677, Flexsi_1544